2702.154 (emmamglass/Gardnerella_Pangenome): Selenocompound metabolism
Organism: Gardnerella vaginalis
6 reactions and 16 genes.
The model file names no subsystems; reactions are grouped by the subsystem or pathway that their identifiers have in BiGG, VMH, KEGG or MetaCyc, so a group may be only a fragment of its pathway.
The model names genes by KEGG entries, such as gvh:HMPREF9231_1026. These are probably homologs, not this organism's own genes.

1. CHLREDRAFT_179884 aminotransferase-like protein [SP:A8JGE3_CHLRE] (rxn34306_c), EC 4.4.1.16
   Selenocysteine + AH2 ⇌ L-Alanine + Selenide + A  (cytosol)
   Genes: cuj:CUL131002_1183c or gvh:HMPREF9231_1026 or rvi:RVIR1_05940

2. Hydrogen selenide:NADP+ oxidoreductase (rxn32752_c), EC 1.8.1.-, 1.8.1.9
   Selenite + 3 NADPH + 4 H+ ⇌ 3 H2O + 3 NADP + Selenide  (cytosol)
   Genes: cmr:Cycma_1744 or tsm:ASU32_13775 or tvo:TVG1183005 or gvg:HMPREF0421_20118

3. methaneselenol:NADP+ oxidoreductase (rxn16213_c), EC 1.8.1.9
   Methylselenic acid + 2 NADPH + 3 H+ ⇌ Methaneselenol + 2 H2O + 2 NADP  (cytosol)
   Genes: cmr:Cycma_1744 or tsm:ASU32_13775 or tvo:TVG1183005 or gvg:HMPREF0421_20118

4. ATP:selenate adenylyltransferase (rxn23129_c), EC 2.7.7.4
   Selenate + ATP ⇌ PPi + Adenylylselenate  (cytosol)
   Genes: gak:X907_0578 or pmob:HG718_01310 or rpd:RPD_1153 or rpe:RPE_1761 or abq:ABAZ39_06030 or azt:TSH58p_03810

5. 5-methyltetrahydropteroyltri-L-glutamate:L-selenohomocysteine Se-methyltransferase (rxn16206_c), EC 2.1.1.13, 2.1.1.14
   Selenohomocysteine + 5-Methyltetrahydropteroyltri-L-glutamate ⇌ Selenomethionine + Tetrahydropteroyltri-L-glutamate  (cytosol)
   Genes: gvh:HMPREF9231_0819 or daa:AKL17_2636

6. Selenomethionine:tRNAMet ligase (AMP-forming) (rxn06781_c), EC 6.1.1.10
   ATP + 2 H+ + Selenomethionine + tRNA(Met) ⇌ Selenomethionyl-tRNA(Met) + PPi + AMP  (cytosol)
   Genes: gvg:HMPREF0421_20283